One subsystem of Gut microbiome atlas model msp_0585, a genome-scale metabolic model of Methanobrevibacter smithii 1 (metagenomic species pangenome msp_0585): 4 reactions.
The model file names no subsystems; reactions are grouped by the subsystem or pathway that their identifiers have in BiGG, VMH, KEGG or MetaCyc, so a group may be only a fragment of its pathway.

- H2O + Taurocholate <-> Taurine + Cholate in the cytosol. Taurocholate amidohydrolase (EC 3.5.1.24), no gene assigned.
- H2O + Taurochenodeoxycholate <-> Taurine + Chenodiol in the cytosol. chenodeoxycholoyltaurine amidohydrolase (EC 3.5.1.24, 3.5.1.74), no gene assigned.
- H2O + Glycochenodeoxycholate <-> Glycine + Chenodiol in the cytosol. Glycochenodeoxycholate amidohydrolase (EC 3.5.1.24), no gene assigned.
- H2O + Glycocholate <-> Glycine + Cholate in the cytosol. Glycocholate amidohydrolase (EC 3.5.1.24), no gene assigned.

Subsystem: Primary bile acid biosynthesis